One subsystem of Carnobacterium_maltaromaticum_A39_bc83_testmultiplegenomes (TheMEMOLab/SalmonMicrobialGenomeAtlas_SMGA), a genome-scale metabolic model of Carnobacterium maltaromaticum: 19 reactions and 40 genes.
The model file names no subsystems; reactions are grouped by the subsystem or pathway that their identifiers have in BiGG, VMH, KEGG or MetaCyc, so a group may be only a fragment of its pathway.

- ATP + L-Aspartate ⇌ ADP + 4-Phospho-L-aspartate in the cytosol. ATP L aspartate 4 phosphotransferase (EC 2.7.2.4), encoded by Carnobacterium_maltaromaticum_A39_bc83__testmultiplegenomes.RAST.CDS.803 or Carnobacterium_maltaromaticum_A39_bc83__testmultiplegenomes.RAST.CDS.2635 or Carnobacterium_maltaromaticum_A39_bc83__testmultiplegenomes.RAST.CDS.2634 or Carnobacterium_maltaromaticum_A39_bc83__testmultiplegenomes.RAST.CDS.2636.
- H+ + NADPH + 4-Phospho-L-aspartate → Phosphate + NADP+ + L-Aspartate 4-semialdehyde in the cytosol. L Aspartate 4 semialdehyde NADP plus oxidoreductase phosphorylating (EC 1.2.1.11), encoded by Carnobacterium_maltaromaticum_A39_bc83__testmultiplegenomes.RAST.CDS.1623 or Carnobacterium_maltaromaticum_A39_bc83__testmultiplegenomes.RAST.CDS.1622.
- NAD+ + L-Homoserine ⇌ H+ + NADH + L-Aspartate 4-semialdehyde in the cytosol. L Homoserine NAD plus oxidoreductase (EC 1.1.1.3), encoded by Carnobacterium_maltaromaticum_A39_bc83__testmultiplegenomes.RAST.CDS.2645.
- NADP+ + L-Homoserine ⇌ H+ + NADPH + L-Aspartate 4-semialdehyde in the cytosol. L homoserine NADP plus oxidoreductase (EC 1.1.1.3), encoded by Carnobacterium_maltaromaticum_A39_bc83__testmultiplegenomes.RAST.CDS.2645.
- H2O + O-Phospho-L-serine → Phosphate + L-Serine in the cytosol. O phospho L serine phosphohydrolase (EC 3.1.3.3), encoded by Carnobacterium_maltaromaticum_A39_bc83__testmultiplegenomes.RAST.CDS.244 or Carnobacterium_maltaromaticum_A39_bc83__testmultiplegenomes.RAST.CDS.243.
- L-Serine → Pyruvate + Ammonium in the cytosol. L serine ammonia lyase (EC 4.2.1.13, 4.3.1.17, 4.3.1.19), encoded by ((Carnobacterium_maltaromaticum_A39_bc83__testmultiplegenomes.RAST.CDS.1695 or Carnobacterium_maltaromaticum_A39_bc83__testmultiplegenomes.RAST.CDS.1696) and Carnobacterium_maltaromaticum_A39_bc83__testmultiplegenomes.RAST.CDS.1694) or (Carnobacterium_maltaromaticum_A39_bc83__testmultiplegenomes.RAST.CDS.4135 or Carnobacterium_maltaromaticum_A39_bc83__testmultiplegenomes.RAST.CDS.4136).
- Pyruvate + L-Serine ⇌ L-Alanine + Hydroxypyruvate in the cytosol. L Serine pyruvate aminotransferase (EC 2.6.1.51), encoded by Carnobacterium_maltaromaticum_A39_bc83__testmultiplegenomes.RAST.CDS.1962.
- H2O + Glycine + 5,10-Methylenetetrahydrofolate ⇌ L-Serine + 5,6,7,8-Tetrahydrofolate in the cytosol. 5 10 Methylenetetrahydrofolate glycine hydroxymethyltransferase (EC 2.1.2.1), encoded by Carnobacterium_maltaromaticum_A39_bc83__testmultiplegenomes.RAST.CDS.917.
- L-Serine + C'-(3-Indolyl)-glycerol 3-phosphate → H2O + L-Tryptophan + Glyceraldehyde 3-phosphate in the cytosol. L serine hydro lyase adding 1 C indol 3 ylglycerol 3 phosphate L tryptophan and glyceraldehyde 3 phosphate forming (EC 4.2.1.20), encoded by Carnobacterium_maltaromaticum_A39_bc83__testmultiplegenomes.RAST.CDS.1906 and (Carnobacterium_maltaromaticum_A39_bc83__testmultiplegenomes.RAST.CDS.1907 or Carnobacterium_maltaromaticum_A39_bc83__testmultiplegenomes.RAST.CDS.1908).
- L-Serine + L-Homocysteine ⇌ H2O + L-Cystathionine in the cytosol. L serine hydro lyase adding homocysteine L cystathionine forming (EC 4.2.1.22), encoded by Carnobacterium_maltaromaticum_A39_bc83__testmultiplegenomes.RAST.CDS.84.
- H2O + L-Cystathionine → Ammonium + L-Cysteine + 2-Oxobutanoate in the cytosol. L cystathionine cysteine lyase deaminating 2 oxobutanoate forming (EC 4.4.1.1), encoded by Carnobacterium_maltaromaticum_A39_bc83__testmultiplegenomes.RAST.CDS.83 or Carnobacterium_maltaromaticum_A39_bc83__testmultiplegenomes.RAST.CDS.81 or Carnobacterium_maltaromaticum_A39_bc83__testmultiplegenomes.RAST.CDS.1235 or Carnobacterium_maltaromaticum_A39_bc83__testmultiplegenomes.RAST.CDS.82 or Carnobacterium_maltaromaticum_A39_bc83__testmultiplegenomes.RAST.CDS.1236.
- 5,6,7,8-Tetrahydrofolate + S Aminomethyldihydrolipoylprotein → Ammonium + 5,10-Methylenetetrahydrofolate + Dihydrolipolprotein in the cytosol. S aminomethyldihydrolipoylprotein 6S tetrahydrofolate aminomethyltransferase ammonia forming (EC 2.1.2.10), encoded by Carnobacterium_maltaromaticum_A39_bc83__testmultiplegenomes.RAST.CDS.1103.
- ATP + glyc_R → ADP + H+ + 3-Phospho-D-glycerate in the cytosol. ATP R glycerate 3 phosphotransferase (EC 2.7.1.31), encoded by Carnobacterium_maltaromaticum_A39_bc83__testmultiplegenomes.RAST.CDS.2751.
- NAD+ + 3-Phospho-D-glycerate ⇌ H+ + NADH + 3-Phosphohydroxypyruvate in the cytosol. 3 Phospho D glycerate NAD plus 2 oxidoreductase (EC 1.1.1.95), encoded by Carnobacterium_maltaromaticum_A39_bc83__testmultiplegenomes.RAST.CDS.1013 or Carnobacterium_maltaromaticum_A39_bc83__testmultiplegenomes.RAST.CDS.1012 or Carnobacterium_maltaromaticum_A39_bc83__testmultiplegenomes.RAST.CDS.623.
- 2-Oxoglutarate + O-Phospho-L-serine ⇌ L-Glutamate + 3-Phosphohydroxypyruvate in the cytosol. 3 Phosphoserine 2 oxoglutarate aminotransferase (EC 2.6.1.52), encoded by Carnobacterium_maltaromaticum_A39_bc83__testmultiplegenomes.RAST.CDS.1010 or Carnobacterium_maltaromaticum_A39_bc83__testmultiplegenomes.RAST.CDS.1011.
- ATP + L-Homoserine → ADP + H+ + O-Phospho-L-homoserine in the cytosol. ATP L homoserine O phosphotransferase (EC 2.7.1.39), encoded by Carnobacterium_maltaromaticum_A39_bc83__testmultiplegenomes.RAST.CDS.2644.
- H2O + O-Phospho-L-homoserine → Phosphate + L-Threonine in the cytosol. O phospho L homoserine phosphate lyase adding waterL threonine forming (EC 4.2.3.1, 4.2.99.2), encoded by Carnobacterium_maltaromaticum_A39_bc83__testmultiplegenomes.RAST.CDS.332 or Carnobacterium_maltaromaticum_A39_bc83__testmultiplegenomes.RAST.CDS.333.
- L-Threonine → Ammonium + 2-Oxobutanoate in the cytosol. L threonine ammonia lyase 2 oxobutanoate forming (EC 4.3.1.19), encoded by Carnobacterium_maltaromaticum_A39_bc83__testmultiplegenomes.RAST.CDS.4135 or Carnobacterium_maltaromaticum_A39_bc83__testmultiplegenomes.RAST.CDS.4136.
- NAD+ + Choline ⇌ H+ + NADH + Betaine aldehyde in the cytosol. R08557 (EC 1.1.1.1), encoded by Carnobacterium_maltaromaticum_A39_bc83__testmultiplegenomes.RAST.CDS.507 or Carnobacterium_maltaromaticum_A39_bc83__testmultiplegenomes.RAST.CDS.166 or Carnobacterium_maltaromaticum_A39_bc83__testmultiplegenomes.RAST.CDS.1720 or Carnobacterium_maltaromaticum_A39_bc83__testmultiplegenomes.RAST.CDS.2356 or Carnobacterium_maltaromaticum_A39_bc83__testmultiplegenomes.RAST.CDS.608.

Genes: Carnobacterium_maltaromaticum_A39_bc83__testmultiplegenomes.RAST.CDS.1695, Carnobacterium_maltaromaticum_A39_bc83__testmultiplegenomes.RAST.CDS.1696, Carnobacterium_maltaromaticum_A39_bc83__testmultiplegenomes.RAST.CDS.1694, Carnobacterium_maltaromaticum_A39_bc83__testmultiplegenomes.RAST.CDS.4135, Carnobacterium_maltaromaticum_A39_bc83__testmultiplegenomes.RAST.CDS.4136, Carnobacterium_maltaromaticum_A39_bc83__testmultiplegenomes.RAST.CDS.803, Carnobacterium_maltaromaticum_A39_bc83__testmultiplegenomes.RAST.CDS.2635, Carnobacterium_maltaromaticum_A39_bc83__testmultiplegenomes.RAST.CDS.2634, Carnobacterium_maltaromaticum_A39_bc83__testmultiplegenomes.RAST.CDS.2636, Carnobacterium_maltaromaticum_A39_bc83__testmultiplegenomes.RAST.CDS.244, Carnobacterium_maltaromaticum_A39_bc83__testmultiplegenomes.RAST.CDS.243, Carnobacterium_maltaromaticum_A39_bc83__testmultiplegenomes.RAST.CDS.1962, Carnobacterium_maltaromaticum_A39_bc83__testmultiplegenomes.RAST.CDS.917, Carnobacterium_maltaromaticum_A39_bc83__testmultiplegenomes.RAST.CDS.83, Carnobacterium_maltaromaticum_A39_bc83__testmultiplegenomes.RAST.CDS.81, Carnobacterium_maltaromaticum_A39_bc83__testmultiplegenomes.RAST.CDS.1235, Carnobacterium_maltaromaticum_A39_bc83__testmultiplegenomes.RAST.CDS.82, Carnobacterium_maltaromaticum_A39_bc83__testmultiplegenomes.RAST.CDS.1236, Carnobacterium_maltaromaticum_A39_bc83__testmultiplegenomes.RAST.CDS.332, Carnobacterium_maltaromaticum_A39_bc83__testmultiplegenomes.RAST.CDS.333, Carnobacterium_maltaromaticum_A39_bc83__testmultiplegenomes.RAST.CDS.1013, Carnobacterium_maltaromaticum_A39_bc83__testmultiplegenomes.RAST.CDS.1012, Carnobacterium_maltaromaticum_A39_bc83__testmultiplegenomes.RAST.CDS.623, Carnobacterium_maltaromaticum_A39_bc83__testmultiplegenomes.RAST.CDS.2751, Carnobacterium_maltaromaticum_A39_bc83__testmultiplegenomes.RAST.CDS.2644, Carnobacterium_maltaromaticum_A39_bc83__testmultiplegenomes.RAST.CDS.2645, Carnobacterium_maltaromaticum_A39_bc83__testmultiplegenomes.RAST.CDS.1623, Carnobacterium_maltaromaticum_A39_bc83__testmultiplegenomes.RAST.CDS.1622, Carnobacterium_maltaromaticum_A39_bc83__testmultiplegenomes.RAST.CDS.1906, Carnobacterium_maltaromaticum_A39_bc83__testmultiplegenomes.RAST.CDS.1907, Carnobacterium_maltaromaticum_A39_bc83__testmultiplegenomes.RAST.CDS.1908, Carnobacterium_maltaromaticum_A39_bc83__testmultiplegenomes.RAST.CDS.1010, Carnobacterium_maltaromaticum_A39_bc83__testmultiplegenomes.RAST.CDS.1011, Carnobacterium_maltaromaticum_A39_bc83__testmultiplegenomes.RAST.CDS.1103, Carnobacterium_maltaromaticum_A39_bc83__testmultiplegenomes.RAST.CDS.507, Carnobacterium_maltaromaticum_A39_bc83__testmultiplegenomes.RAST.CDS.166, Carnobacterium_maltaromaticum_A39_bc83__testmultiplegenomes.RAST.CDS.1720, Carnobacterium_maltaromaticum_A39_bc83__testmultiplegenomes.RAST.CDS.2356, Carnobacterium_maltaromaticum_A39_bc83__testmultiplegenomes.RAST.CDS.608, Carnobacterium_maltaromaticum_A39_bc83__testmultiplegenomes.RAST.CDS.84

Subsystem: Glycine, serine and threonine metabolism